PWY-8017-2 in an organism or community that the file does not name
Subsystem of Fischerella-sp-NIES-3754 (paromita98/RECONSTRUCTION-OF-GENOME-SCALE-METABOLIC-MODEL), a genome-scale metabolic model of an organism or community that the file does not name. It holds 12 reactions and 2 genes.

- 2-Oxoglutarate + L-Tryptophan <-> L-Glutamate + Indolepyruvate in the cytosol. L-Tryptophan:2-oxoglutarate aminotransferase (EC 2.6.1.1, 2.6.1.57, 2.6.1.27), encoded by NZ_AP017305_1_3475754_3476911.
- 2-Oxoglutarate + 5-Hydroxy-L-tryptophan <-> L-Glutamate + 5-Hydroxyindolepyruvate in the cytosol. 5-Hydroxy-L-tryptophan:2-oxoglutarate aminotransferase (EC 2.6.1.1, 2.6.1.57, 2.6.1.27), encoded by NZ_AP017305_1_3475754_3476911.
- NAD + Indolelactate <-> H+ + NADH + Indolepyruvate in the cytosol. Indolelactate:NAD+ oxidoreductase (EC 1.1.1.110, 1.1.1.222), encoded by NZ_AP017305_1_2850435_2851367.
- NAD + PLCT <-> H+ + NADH + Phenylpyruvate in the cytosol. Phenyllactate:NAD+ oxidoreductase (EC 1.1.1.110, 1.1.1.222), encoded by NZ_AP017305_1_2850435_2851367.
- NADP + PLCT <-> H+ + NADPH + Phenylpyruvate in the cytosol. Phenyllactate:NADP+ oxidoreductase (EC 1.1.1.110, 1.1.1.222), encoded by NZ_AP017305_1_2850435_2851367.
- NAD + HPL <-> H+ + NADH + p-hydroxyphenylpyruvate in the cytosol. 4-hydroxyphenyllactate:NAD+ oxidoreductase (EC 1.1.1.110, 1.1.1.222), encoded by NZ_AP017305_1_2850435_2851367.
- NAD + (R)-3-(4-Hydroxyphenyl)lactate <-> H+ + NADH + p-hydroxyphenylpyruvate in the cytosol. (R)-3-(4-hydroxyphenyl)lactate:NAD+ 2-oxidoreductase (EC 1.1.1.110, 1.1.1.222), encoded by NZ_AP017305_1_2850435_2851367.
- NADP + HPL <-> H+ + NADPH + p-hydroxyphenylpyruvate in the cytosol. 4-Hydroxyphenyllactate:NADP+ oxidoreductase (EC 1.1.1.110, 1.1.1.222), encoded by NZ_AP017305_1_2850435_2851367.
- NADP + (R)-3-(4-Hydroxyphenyl)lactate <-> H+ + NADPH + p-hydroxyphenylpyruvate in the cytosol. (R)-3-(4-hydroxyphenyl)lactate:NADP+ 2-oxidoreductase (EC 1.1.1.110, 1.1.1.222), encoded by NZ_AP017305_1_2850435_2851367.
- H+ + PLCT + Cinnamoyl-CoA -> (E)-Cinnamate + (R)-Phenyllactyl-CoA in the cytosol. (E)-cinnamoyl-CoA:(R)-phenyllactate CoA-transferase (EC 2.8.3.17), no gene assigned.
- Indolelactate + (E)-3-(indol-3-yl)acryloyl-CoA <-> (R)-3-(indol-3-yl)lactoyl-CoA + (2E)-3-(1H-indol-3-yl)prop-2-enoate in the cytosol. 3-(aryl)acryloyl-CoA:(R)-3-(aryl)lactate CoA-transferase (EC 2.8.3.17), no gene assigned.
- 4-Coumaroyl-CoA + (R)-3-(4-Hydroxyphenyl)lactate <-> 4-Coumarate + (2R)-2-hydroxy-3-(4-hydroxyphenyl)propanoyl-CoA in the cytosol. 3-(aryl)acryloyl-CoA:(R)-3-(aryl)lactate CoA-transferase (EC 2.8.3.17), no gene assigned.

Genes: NZ_AP017305_1_3475754_3476911, NZ_AP017305_1_2850435_2851367